Tyrosine metabolism in Blautia nov ERR2230061
Subsystem of AGORA2 Blautia nov ERR2230061, a genome-scale metabolic model of Blautia nov ERR2230061, version 2.01. It holds 3 reactions and 7 genes.

1. prephenate dehydrogenase, EC 1.3.1.12
   NAD+ + Prephenate -> 3-(4-hydroxyphenyl)pyruvate + CO2 + NADH  (cytosol)
   Genes: ERR2230061.contigs.RAST.CDS.2294
   MetaNetX MNXR4402

2. Tyrosine Transaminase, EC 2.6.1.1, 2.6.1.5, 2.6.1.57, 2.6.1.9
   2-Oxoglutarate + L-tyrosine <-> 3-(4-hydroxyphenyl)pyruvate + L-glutamate  (cytosol)
   Genes: (ERR2230061.contigs.RAST.CDS.163 or ERR2230061.contigs.RAST.CDS.1472 or ERR2230061.contigs.RAST.CDS.1978 or ERR2230061.contigs.RAST.CDS.292 or ERR2230061.contigs.RAST.CDS.1277) or ERR2230061.contigs.RAST.CDS.1277 or (ERR2230061.contigs.RAST.CDS.1342 and unknown gene)
   KEGG R00734; MetaNetX MNXR105000

3. PrephenateNADP+ oxidoreductase(decarboxylating), EC 1.3.1.13
   NADP+ + Prephenate -> 3-(4-hydroxyphenyl)pyruvate + CO2 + NADPH  (cytosol)
   Genes: ERR2230061.contigs.RAST.CDS.2294
   MetaNetX MNXR4403